alkane oxidation in an organism or community that the file does not name
Subsystem of Prokaryote_Universal (emmamglass/reconstructor), a genome-scale metabolic model of an organism or community that the file does not name. It holds 24 reactions.
The model file names no subsystems; reactions are grouped by the subsystem or pathway that their identifiers have in BiGG, VMH, KEGG or MetaCyc, so a group may be only a fragment of its pathway.

reaction | equation | compartment | EC | gene rule | PMID
rxn19100_c: RXN-4444 | O2 + 1-Dodecanol -> H2O2 + Dodecanal | cytosol | - | - | -
rxn19102_c: RXN-4444 | O2 + 1-eicosanol -> H2O2 + eicosanal | cytosol | - | - | -
rxn19106_c: RXN-4444 | O2 + 1-Hydroxytetradecane -> H2O2 + tetradecanal | cytosol | - | - | -
rxn23938_c: RXN-4465 | O2 + OMEGA-HYDROXY-FATTY-ACID <-> H2O2 + OMEGA-ALDEHYDE-FATTY-ACID | cytosol | - | - | -
rxn23942_c: RXN-4465 | O2 + OMEGA-HYDROXY-FATTY-ACID <-> H2O2 + OMEGA-ALDEHYDE-FATTY-ACID | cytosol | - | - | -
rxn23946_c: RXN-4465 | O2 + OMEGA-HYDROXY-FATTY-ACID <-> H2O2 + OMEGA-ALDEHYDE-FATTY-ACID | cytosol | - | - | -
rxn44522_c | H2O + NAD + OMEGA-ALDEHYDE-FATTY-ACID <-> NADH + 2 H+ + Alpha-omega-dicarboxylates | cytosol | - | - | -
rxn37240_c: RXN-4444 | O2 + 1-Dodecanol -> H2O2 + Dodecanal | cytosol | - | - | -
rxn37241_c: RXN-4444 | O2 + 1-eicosanol -> H2O2 + eicosanal | cytosol | - | - | -
rxn37242_c: RXN-4444 | O2 + 1-Hydroxytetradecane -> H2O2 + tetradecanal | cytosol | - | - | -
rxn37243_c: RXN-4444 | O2 + 1-Dodecanol -> H2O2 + Dodecanal | cytosol | - | - | -
rxn37244_c: RXN-4444 | O2 + 1-eicosanol -> H2O2 + eicosanal | cytosol | - | - | -
rxn37245_c: RXN-4444 | O2 + 1-Hydroxytetradecane -> H2O2 + tetradecanal | cytosol | - | - | -
rxn37246_c: RXN-4465 | O2 + 16-Hydroxypalmitate -> H2O2 + 16-Oxo-palmitate | cytosol | - | - | -
rxn37247_c: RXN-4465 | O2 + (9Z)-18-hydroxyoctadec-9-enoate -> H2O2 + 18-Oxooleate | cytosol | - | - | -
rxn37248_c: RXN-4465 | O2 + 16-hydroxy docosanoate -> H2O2 + 22-Oxo-docosanoate | cytosol | - | - | -
rxn37249_c: RXN-4465 | O2 + 16-Hydroxypalmitate -> H2O2 + 16-Oxo-palmitate | cytosol | - | - | -
rxn37250_c: RXN-4465 | O2 + (9Z)-18-hydroxyoctadec-9-enoate -> H2O2 + 18-Oxooleate | cytosol | - | - | -
rxn37251_c: RXN-4465 | O2 + 16-hydroxy docosanoate -> H2O2 + 22-Oxo-docosanoate | cytosol | - | - | -
rxn37252_c: RXN-4465 | O2 + 16-Hydroxypalmitate -> H2O2 + 16-Oxo-palmitate | cytosol | - | - | -
rxn37253_c: RXN-4465 | O2 + (9Z)-18-hydroxyoctadec-9-enoate -> H2O2 + 18-Oxooleate | cytosol | - | - | -
rxn37254_c: RXN-4465 | O2 + 16-hydroxy docosanoate -> H2O2 + 22-Oxo-docosanoate | cytosol | - | - | -
rxn44901_c | O2 + Red-NADPH-Hemoprotein-Reductases + Long-Chain-Alkanes <-> H2O + H+ + Flavin + Long-Chain-Primary-Alcohols | cytosol | - | - | -
rxn20052_c: Long-Chain Fatty Alcohol Oxidase | O2 + Long-Chain-Primary-Alcohols <-> H2O2 + Long-Chain-Aldehydes | cytosol | 1.1.3.20 | - | -